One subsystem of filtered-Reactions.tbl (DriesClose/Validation-PaRMMoSaHN), a genome-scale metabolic model of an organism or community that the file does not name: 23 reactions and 10 genes.

1. L-serine ammonia-lyase, EC 4.3.1.17, 4.2.1.13
   L-Serine => Pyruvate + NH3  (cytosol)
   Genes: HFBJIN_22905 and HFBJIN_22910
   KEGG R00220, R00223; MetaNetX MNXR104339

2. pyruvate:pyruvate acetaldehydetransferase (decarboxylating), EC 2.2.1.6, 4.1.3.18
   H+ + 2 Pyruvate => CO2 + ALCTT  (cytosol)
   Genes: HFBJIN_01280 or HFBJIN_13655 or HFBJIN_14845
   KEGG R00006; MetaNetX MNXR106335

3. 2-Acetolactate pyruvate-lyase (carboxylating), EC 2.2.1.6, 4.1.3.18
   ALCTT + TPP <=> Pyruvate + 2-Hydroxyethyl-ThPP  (cytosol)
   Genes: HFBJIN_01280 or HFBJIN_13655 or HFBJIN_14845
   KEGG R03050; MetaNetX MNXR107912

4. pyruvate:thiamin diphosphate acetaldehydetransferase (decarboxylating), EC 2.2.1.6, 4.1.3.18
   H+ + Pyruvate + TPP => CO2 + 2-Hydroxyethyl-ThPP  (cytosol)
   Genes: HFBJIN_01280 or HFBJIN_13655 or HFBJIN_14845
   KEGG R00014; MetaNetX MNXR102428

5. (S)-2-Aceto-2-hydroxybutanoate pyruvate-lyase (carboxylating), EC 2.2.1.6, 4.1.3.18
   2-Hydroxyethyl-ThPP + 2-Oxobutyrate <=> TPP + 2-Aceto-2-hydroxybutanoate  (cytosol)
   Genes: HFBJIN_01280 or HFBJIN_13655 or HFBJIN_14845

6. (S)-2-Acetolactate pyruvate-lyase (carboxylating), EC 2.2.1.6, 4.1.3.18
   TPP + (2S)-2-hydroxy-2-methyl-3-oxobutanoate <=> Pyruvate + 2-Hydroxyethyl-ThPP  (cytosol)
   Genes: HFBJIN_01280 or HFBJIN_13655 or HFBJIN_14845

7. pyruvate:2-oxobutanoate acetaldehydetransferase (decarboxylating), EC 2.2.1.6, 4.1.3.18
   H+ + Pyruvate + 2-Oxobutyrate => CO2 + 2-Aceto-2-hydroxybutanoate  (cytosol)
   Genes: HFBJIN_01280 or HFBJIN_13655 or HFBJIN_14845

8. (S)-2-Aceto-2-hydroxybutanoate:NADP+ oxidoreductase (isomerizing), EC 1.1.1.86, 1.1.1.89
   2-Aceto-2-hydroxybutanoate <=> (R)-3-Hydroxy-3-methyl-2-oxopentanoate  (cytosol)
   Genes: HFBJIN_01285

9. (R)-2,3-Dihydroxy-3-methylpentanoate:NADP+ oxidoreductase (isomerizing), EC 1.1.1.86, 1.1.1.89
   NADP + 2,3-Dihydroxy-3-methylvalerate <=> H+ + NADPH + (R)-3-Hydroxy-3-methyl-2-oxopentanoate  (cytosol)
   Genes: HFBJIN_01285

10. ketol-acid reductoisomerase (2-Acetolactate), EC 1.1.1.86, 1.1.1.89
   H+ + NADPH + 2-Aceto-2-hydroxybutanoate <=> NADP + 2,3-Dihydroxy-3-methylvalerate  (cytosol)
   Genes: HFBJIN_01285

11. (R)-2,3-Dihydroxy-3-methylpentanoate hydro-lyase, EC 4.2.1.9
   2,3-Dihydroxy-3-methylvalerate => H2O + 3MOP  (cytosol)
   Genes: HFBJIN_08160 or HFBJIN_20810

12. L-Isoleucine:2-oxoglutarate aminotransferase, EC 2.6.1.42
   2-Oxoglutarate + L-Isoleucine <=> L-Glutamate + 3MOP  (cytosol)
   Genes: HFBJIN_05660
   KEGG R02199; MetaNetX MNXR96228

13. L-Leucine:2-oxoglutarate aminotransferase, EC 2.6.1.42
   2-Oxoglutarate + L-Leucine <=> L-Glutamate + 4MOP  (cytosol)
   Genes: HFBJIN_05660
   KEGG R01090; MetaNetX MNXR96229

14. L-Valine:2-oxoglutarate aminotransferase, EC 2.6.1.42
   2-Oxoglutarate + L-Valine <=> L-Glutamate + 3-Methyl-2-oxobutanoate  (cytosol)
   Genes: HFBJIN_05660
   KEGG R01214; MetaNetX MNXR96230

15. dihydroxy-acid dehydratase (2,3-dihydroxy-3-methylpentanoate), EC 4.2.1.9
   2,3-Dihydroxy-3-methylvalerate => H2O + (R)-2-Oxo-3-methylpentanoate  (cytosol)
   Genes: HFBJIN_08160 or HFBJIN_20810

16. pyruvate:pyruvate acetaldehydetransferase (decarboxylating), EC 2.2.1.6, 4.1.3.18
   H+ + 2 Pyruvate => CO2 + (2S)-2-hydroxy-2-methyl-3-oxobutanoate  (cytosol)
   Genes: HFBJIN_01280 or HFBJIN_13655 or HFBJIN_14845

17. (R)-2,3-Dihydroxy-3-methylbutanoate:NADP+ oxidoreductase (isomerizing), EC 1.1.1.86, 1.1.1.89
   NADP + (2R)-2,3-dihydroxy-3-methylbutanoate <=> H+ + NADPH + (2S)-2-hydroxy-2-methyl-3-oxobutanoate  (cytosol)
   Genes: HFBJIN_01285

18. (S)-2-Acetolactate methylmutase, EC 1.1.1.86, 1.1.1.89
   (2S)-2-hydroxy-2-methyl-3-oxobutanoate <=> 2-Oxo-3-hydroxyisovalerate  (cytosol)
   Genes: HFBJIN_01285

19. (R)-2,3-Dihydroxy-3-methylbutanoate:NADP+ oxidoreductase (isomerizing), EC 1.1.1.86, 1.1.1.89
   NADP + 2,3-Dihydroxy-isovalerate <=> H+ + NADPH + 2-Oxo-3-hydroxyisovalerate  (cytosol)
   Genes: HFBJIN_01285

20. 2,3-Dihydroxy-3-methylbutanoate:NADP+ oxidoreductase (isomerizing), EC 1.1.1.86, 1.1.1.89
   H+ + ALCTT + NADPH => NADP + 2,3-Dihydroxy-isovalerate  (cytosol)
   Genes: HFBJIN_01285
   KEGG R03051; MetaNetX MNXR107913

21. 2,3-Dihydroxy-3-methylbutanoate hydro-lyase, EC 4.2.1.9
   2,3-Dihydroxy-isovalerate => H2O + 3-Methyl-2-oxobutanoate  (cytosol)
   Genes: HFBJIN_08160 or HFBJIN_20810
   KEGG R01209; MetaNetX MNXR106867

22. L-threonine ammonia-lyase (2-oxobutanoate-forming), EC 4.3.1.19, 4.2.1.16
   L-Threonine => NH3 + 2-Oxobutyrate  (cytosol)
   Genes: HFBJIN_08455
   KEGG R00996; MetaNetX MNXR104714

23. (R)-2,3-Dihydroxy-3-methylbutanoate hydro-lyase, EC 4.2.1.9
   (2R)-2,3-dihydroxy-3-methylbutanoate => H2O + 3-Methyl-2-oxobutanoate  (cytosol)
   Genes: HFBJIN_08160 or HFBJIN_20810

Subsystem: L-isoleucine biosynthesis I (from threonine)